AGORA2 Escherichia coli KTE178: Transport, periplasmatic (part 3 of 6)
Organism: Escherichia coli KTE178
1130 reactions.

- ATP [cytosol] + Cu2+ [periplasm] + H2O [cytosol] → ADP [cytosol] + Cu2+ [cytosol] + H+ [cytosol] + phosphate [cytosol]. Copper transport via ABC system, periplasmatic, no gene assigned.
- ATP [cytosol] + Cu2+ [cytosol] + H2O [cytosol] → ADP [cytosol] + Cu2+ [periplasm] + H+ [cytosol] + phosphate [cytosol]. Copper export via ATPase, periplasmatic, no gene assigned.
- cerivastatin-M1-glucuronide [extracellular space] ⇌ cerivastatin-M1-glucuronide [periplasm]. cerivastatin-M1-glucuronide diffusion extracellular to periplasm, no gene assigned.
- cerivastatin-M1-glucuronide [periplasm] + H+ [periplasm] → cerivastatin-M1-glucuronide [cytosol] + H+ [cytosol]. Glucuronate transport in via proton symport cerivastatin-M1-glucuronide, periplasmatic, no gene assigned.
- cerivastatin-M23-glucuronide [extracellular space] ⇌ cerivastatin-M23-glucuronide [periplasm]. cerivastatin-M23-glucuronide diffusion extracellular to periplasm, no gene assigned.
- cerivastatin-M23-glucuronide [periplasm] + H+ [periplasm] → cerivastatin-M23-glucuronide [cytosol] + H+ [cytosol]. Glucuronate transport in via proton symport cerivastatin-M23-glucuronide, periplasmatic, no gene assigned.
- Cytidine [extracellular space] ⇌ Cytidine [periplasm]. Cytidine diffusion extracellular to periplasm, no gene assigned.
- Cytidine [periplasm] + H+ [periplasm] ⇌ Cytidine [cytosol] + H+ [cytosol]. Cytidine Transport in via Proton Symport, Reversible, periplasmatic, no gene assigned.
- Deaminated Amiodarone Glucuronide (M14) [extracellular space] ⇌ Deaminated Amiodarone Glucuronide (M14) [periplasm]. Deaminated Amiodarone Glucuronide (M14) diffusion extracellular to periplasm, no gene assigned.
- Deaminated Amiodarone Glucuronide (M14) [periplasm] + H+ [periplasm] → Deaminated Amiodarone Glucuronide (M14) [cytosol] + H+ [cytosol]. Glucuronate transport in via proton symport Deaminated Amiodarone Glucuronide (M14), periplasmatic, no gene assigned.
- Deaminated Amiodarone (M5) [cytosol] → Deaminated Amiodarone (M5) [periplasm]. beta-glucuronidase reaction product export Deaminated Amiodarone (M5), periplasmatic, no gene assigned.
- Deaminated Amiodarone (M5) [extracellular space] ⇌ Deaminated Amiodarone (M5) [periplasm]. Deaminated Amiodarone (M5) diffusion extracellular to periplasm, no gene assigned.
- 2-deoxyadenosine [extracellular space] ⇌ 2-deoxyadenosine [periplasm]. 2-deoxyadenosine diffusion extracellular to periplasm, no gene assigned.
- 2-deoxyadenosine [periplasm] + H+ [periplasm] ⇌ 2-deoxyadenosine [cytosol] + H+ [cytosol]. deoxyadenosine transport in via proton symport reversible, periplasmatic, no gene assigned.
- Diclofenac Acyl Glucuronide [extracellular space] ⇌ Diclofenac Acyl Glucuronide [periplasm]. Diclofenac Acyl Glucuronide diffusion extracellular to periplasm, no gene assigned.
- Diclofenac Acyl Glucuronide [periplasm] + H+ [periplasm] → Diclofenac Acyl Glucuronide [cytosol] + H+ [cytosol]. Glucuronate transport in via proton symport Diclofenac Acyl Glucuronide, periplasmatic, no gene assigned.
- Diclofenac [cytosol] → Diclofenac [periplasm]. beta-glucuronidase reaction product export Diclofenac, periplasmatic, no gene assigned.
- Diclofenac [extracellular space] ⇌ Diclofenac [periplasm]. Diclofenac diffusion extracellular to periplasm, no gene assigned.
- Deoxycytidine [extracellular space] ⇌ Deoxycytidine [periplasm]. Deoxycytidine diffusion extracellular to periplasm, no gene assigned.
- Deoxycytidine [periplasm] + H+ [periplasm] ⇌ Deoxycytidine [cytosol] + H+ [cytosol]. deoxycytidine transport in via proton symport reversible, periplasmatic, no gene assigned.
- Di-N-Desethylamiodarone Glucuronide Conjugate (DDEA_Glc) [extracellular space] ⇌ Di-N-Desethylamiodarone Glucuronide Conjugate (DDEA_Glc) [periplasm]. Di-N-Desethylamiodarone Glucuronide Conjugate (DDEA_Glc)  diffusion extracellular to periplasm, no gene assigned.
- Di-N-Desethylamiodarone Glucuronide Conjugate (DDEA_Glc) [periplasm] + H+ [periplasm] → Di-N-Desethylamiodarone Glucuronide Conjugate (DDEA_Glc) [cytosol] + H+ [cytosol]. Glucuronate transport in via proton symport Di-N-Desethylamiodarone Glucuronide Conjugate (DDEA_Glc), periplasmatic, no gene assigned.
- Di-N-Desethylamiodarone (DDEA) [cytosol] → Di-N-Desethylamiodarone (DDEA) [periplasm]. beta-glucuronidase reaction product export Di-N-Desethylamiodarone (DDEA), periplasmatic, no gene assigned.
- Di-N-Desethylamiodarone (DDEA) [extracellular space] ⇌ Di-N-Desethylamiodarone (DDEA) [periplasm]. Di-N-Desethylamiodarone (DDEA)  diffusion extracellular to periplasm, no gene assigned.
- Desmethylastemozole Glucuronide [extracellular space] ⇌ Desmethylastemozole Glucuronide [periplasm]. Desmethylastemozole Glucuronide diffusion extracellular to periplasm, no gene assigned.
- Desmethylastemozole Glucuronide [periplasm] + H+ [periplasm] → Desmethylastemozole Glucuronide [cytosol] + H+ [cytosol]. Glucuronate transport in via proton symport Desmethylastemozole Glucuronide, periplasmatic, no gene assigned.
- Desmethylastemizole [cytosol] → Desmethylastemizole [periplasm]. beta-glucuronidase reaction product export Desmethylastemizole, periplasmatic, no gene assigned.
- Desmethylastemizole [extracellular space] ⇌ Desmethylastemizole [periplasm]. Desmethylastemizole diffusion extracellular to periplasm, no gene assigned.
- Gemcitabine [extracellular space] ⇌ Gemcitabine [periplasm]. Gemcitabine diffusion extracellular to periplasm, no gene assigned.
- Gemcitabine + H2O + H+ → 2,2-Difluorodeoxyuridine + Ammonium in the periplasm. Cytidine Deaminase (Gemcitabine), periplasmatic, no gene assigned.
- 2,2-Difluorodeoxyuridine [extracellular space] ⇌ 2,2-Difluorodeoxyuridine [periplasm]. 2,2-Difluorodeoxyuridine diffusion extracellular to periplasm, no gene assigned.
- Deoxyguanosine [extracellular space] ⇌ Deoxyguanosine [periplasm]. Deoxyguanosine diffusion extracellular to periplasm, no gene assigned.
- Deoxyguanosine [periplasm] + H+ [periplasm] → Deoxyguanosine [cytosol] + H+ [cytosol]. deoxyguanosine transport in via proton symport, periplasmatic, no gene assigned.
- 5,6-Dihydro-5-fluorouracil [extracellular space] ⇌ 5,6-Dihydro-5-fluorouracil [periplasm]. 5,6-Dihydro-5-fluorouracil diffusion extracellular to periplasm, no gene assigned.
- 5,6-Dihydro-5-fluorouracil [periplasm] ⇌ 5,6-Dihydro-5-fluorouracil [cytosol]. 5,6-Dihydro 5-Fluoro Uracil Transport via Faciliated Diffusion, periplasmatic, no gene assigned.
- 2,3-dihydroxicinnamic acid [extracellular space] ⇌ 2,3-dihydroxicinnamic acid [periplasm]. 2,3-dihydroxicinnamic acid diffusion extracellular to periplasm, no gene assigned.
- 2,3-dihydroxicinnamic acid [periplasm] + H+ [periplasm] ⇌ 2,3-dihydroxicinnamic acid [cytosol] + H+ [cytosol]. 2,3-dihydroxicinnamic acid transport in via proton symport reversible, periplasmatic, no gene assigned.
- 3-(2,3-Dihydroxyphenyl)propanoate [extracellular space] ⇌ 3-(2,3-Dihydroxyphenyl)propanoate [periplasm]. 3-(2,3-Dihydroxyphenyl)propanoate diffusion extracellular to periplasm, no gene assigned.
- 3-(2,3-Dihydroxyphenyl)propanoate [periplasm] + H+ [periplasm] ⇌ 3-(2,3-Dihydroxyphenyl)propanoate [cytosol] + H+ [cytosol]. 3-(2,3-Dihydroxyphenyl)propanoate transport in via proton symport reversible, periplasmatic, no gene assigned.
- Digoxin 16-Glucuronide [extracellular space] ⇌ Digoxin 16-Glucuronide [periplasm]. Digoxin 16-Glucuronide diffusion extracellular to periplasm, no gene assigned.
- Digoxin 16-Glucuronide [periplasm] + H+ [periplasm] → Digoxin 16-Glucuronide [cytosol] + H+ [cytosol]. Glucuronate transport in via proton symport Digoxin 16-Glucuronide, periplasmatic, no gene assigned.
- Digoxin [cytosol] → Digoxin [periplasm]. beta-glucuronidase reaction product export Digoxin, periplasmatic, no gene assigned.
- Digoxin [extracellular space] ⇌ Digoxin [periplasm]. Digoxin diffusion extracellular to periplasm, no gene assigned.
- Deoxyinosine [extracellular space] ⇌ Deoxyinosine [periplasm]. Deoxyinosine diffusion extracellular to periplasm, no gene assigned.
- Deoxyinosine [periplasm] + H+ [periplasm] → Deoxyinosine [cytosol] + H+ [cytosol]. deoxyinosine transport in via proton symport, periplasmatic, no gene assigned.
- Deleobuvir Glucuronide [extracellular space] ⇌ Deleobuvir Glucuronide [periplasm]. Deleobuvir Glucuronide diffusion extracellular to periplasm, no gene assigned.
- Deleobuvir Glucuronide [periplasm] + H+ [periplasm] → Deleobuvir Glucuronide [cytosol] + H+ [cytosol]. Glucuronate transport in via proton symport Deleobuvir Glucuronide, periplasmatic, no gene assigned.
- Deleobuvir [cytosol] → Deleobuvir [periplasm]. beta-glucuronidase reaction product export Deleobuvir, periplasmatic, no gene assigned.
- Deleobuvir [extracellular space] ⇌ Deleobuvir [periplasm]. Deleobuvir diffusion extracellular to periplasm, no gene assigned.
- Dimethylamine [extracellular space] ⇌ Dimethylamine [periplasm]. Dimethylamine diffusion extracellular to periplasm, no gene assigned.
- Dimethylamine [periplasm] + H+ [periplasm] ⇌ Dimethylamine [cytosol] + H+ [cytosol]. Dimethylamine transport via proton symport, reversible, periplasmatic, no gene assigned.
- Dimethyl sulfoxide [extracellular space] ⇌ Dimethyl sulfoxide [periplasm]. Dimethyl sulfoxide diffusion extracellular to periplasm, no gene assigned.
- Dimethyl sulfide [extracellular space] ⇌ Dimethyl sulfide [periplasm]. Dimethyl sulfide diffusion extracellular to periplasm, no gene assigned.
- 5-O-Desmethyl Donepezil [cytosol] → 5-O-Desmethyl Donepezil [periplasm]. beta-glucuronidase reaction product export 5-O-Desmethyl Donepezil, periplasmatic, no gene assigned.
- 5-O-Desmethyl Donepezil [extracellular space] ⇌ 5-O-Desmethyl Donepezil [periplasm]. 5-O-Desmethyl Donepezil diffusion extracellular to periplasm, no gene assigned.
- 6-O-Desmethyldonepezil [cytosol] → 6-O-Desmethyldonepezil [periplasm]. beta-glucuronidase reaction product export 6-O-Desmethyldonepezil, periplasmatic, no gene assigned.
- 6-O-Desmethyldonepezil [extracellular space] ⇌ 6-O-Desmethyldonepezil [periplasm]. 6-O-Desmethyldonepezil diffusion extracellular to periplasm, no gene assigned.
- Donepezil Metabolite M11 [extracellular space] ⇌ Donepezil Metabolite M11 [periplasm]. Donepezil Metabolite M11 diffusion extracellular to periplasm, no gene assigned.
- Donepezil Metabolite M11 [periplasm] + H+ [periplasm] → Donepezil Metabolite M11 [cytosol] + H+ [cytosol]. Glucuronate transport in via proton symport Donepezil Metabolite M11, periplasmatic, no gene assigned.
- Donepezil Metabolite M12 [extracellular space] ⇌ Donepezil Metabolite M12 [periplasm]. Donepezil Metabolite M12 diffusion extracellular to periplasm, no gene assigned.
- Donepezil Metabolite M12 [periplasm] + H+ [periplasm] → Donepezil Metabolite M12 [cytosol] + H+ [cytosol]. Glucuronate transport in via proton symport Donepezil Metabolite M12, periplasmatic, no gene assigned.
- Donepezil Metabolite M13 [extracellular space] ⇌ Donepezil Metabolite M13 [periplasm]. Donepezil Metabolite M13 diffusion extracellular to periplasm, no gene assigned.
- Donepezil Metabolite M13 [periplasm] + H+ [periplasm] → Donepezil Metabolite M13 [cytosol] + H+ [cytosol]. Glucuronate transport in via proton symport Donepezil Metabolite M13, periplasmatic, no gene assigned.
- Donepezil Metabolite M14 [extracellular space] ⇌ Donepezil Metabolite M14 [periplasm]. Donepezil Metabolite M14 diffusion extracellular to periplasm, no gene assigned.
- Donepezil Metabolite M14 [periplasm] + H+ [periplasm] → Donepezil Metabolite M14 [cytosol] + H+ [cytosol]. Glucuronate transport in via proton symport Donepezil Metabolite M14, periplasmatic, no gene assigned.
- Donepezil Metabolite M9 [cytosol] → Donepezil Metabolite M9 [periplasm]. beta-glucuronidase reaction product export Donepezil Metabolite M9, periplasmatic, no gene assigned.
- Donepezil Metabolite M9 [extracellular space] ⇌ Donepezil Metabolite M9 [periplasm]. Donepezil Metabolite M9 diffusion extracellular to periplasm, no gene assigned.
- Etravarine Dihydroxylated Glucuronide [extracellular space] ⇌ Etravarine Dihydroxylated Glucuronide [periplasm]. Etravarine Dihydroxylated Glucuronide diffusion extracellular to periplasm, no gene assigned.
- Etravarine Dihydroxylated Glucuronide [periplasm] + H+ [periplasm] → Etravarine Dihydroxylated Glucuronide [cytosol] + H+ [cytosol]. Glucuronate transport in via proton symport Etravarine Dihydroxylated Glucuronide, periplasmatic, no gene assigned.
- Etravarine Dihydroxylated (M4, M5, M6) [cytosol] → Etravarine Dihydroxylated (M4, M5, M6) [periplasm]. beta-glucuronidase reaction product export Etravarine Dihydroxylated (M4  M5  M6), periplasmatic, no gene assigned.
- Etravarine Dihydroxylated (M4, M5, M6) [extracellular space] ⇌ Etravarine Dihydroxylated (M4, M5, M6) [periplasm]. Etravarine Dihydroxylated (M4, M5, M6) diffusion extracellular to periplasm, no gene assigned.
- Dihydroxyvoriconazole Glucuronide [extracellular space] ⇌ Dihydroxyvoriconazole Glucuronide [periplasm]. Dihydroxyvoriconazole Glucuronide diffusion extracellular to periplasm, no gene assigned.
- Dihydroxyvoriconazole Glucuronide [periplasm] + H+ [periplasm] → Dihydroxyvoriconazole Glucuronide [cytosol] + H+ [cytosol]. Glucuronate transport in via proton symport Dihydroxyvoriconazole Glucuronide, periplasmatic, no gene assigned.
- Dihydroxyvoriconazole [cytosol] → Dihydroxyvoriconazole [periplasm]. beta-glucuronidase reaction product export Dihydroxyvoriconazole, periplasmatic, no gene assigned.
- Dihydroxyvoriconazole [extracellular space] ⇌ Dihydroxyvoriconazole [periplasm]. Dihydroxyvoriconazole diffusion extracellular to periplasm, no gene assigned.
- 2-deoxy-D-ribose [extracellular space] ⇌ 2-deoxy-D-ribose [periplasm]. 2-deoxy-D-ribose diffusion extracellular to periplasm, no gene assigned.
- ATP [cytosol] + 2-deoxy-D-ribose [periplasm] + H2O [cytosol] → ADP [cytosol] + 2-deoxy-D-ribose [cytosol] + H+ [cytosol] + phosphate [cytosol]. Deoxyribose transport via ABC system, periplasmatic, no gene assigned.
- Deoxyuridine [extracellular space] ⇌ Deoxyuridine [periplasm]. Deoxyuridine diffusion extracellular to periplasm, no gene assigned.
- Deoxyuridine [periplasm] + H+ [periplasm] → Deoxyuridine [cytosol] + H+ [cytosol]. deoxyuridine transport in via proton symport, periplasmatic, no gene assigned.
- Dextrorphan O-Glucuronide [extracellular space] ⇌ Dextrorphan O-Glucuronide [periplasm]. Dextrorphan O-Glucuronide diffusion extracellular to periplasm, no gene assigned.
- Dextrorphan O-Glucuronide [periplasm] + H+ [periplasm] → Dextrorphan O-Glucuronide [cytosol] + H+ [cytosol]. Glucuronate transport in via proton symport Dextrorphan O-Glucuronide, periplasmatic, no gene assigned.
- Dextrorphan [cytosol] → Dextrorphan [periplasm]. beta-glucuronidase reaction product export Dextrorphan, periplasmatic, no gene assigned.
- Dextrorphan [extracellular space] ⇌ Dextrorphan [periplasm]. Dextrorphan diffusion extracellular to periplasm, no gene assigned.
- Efavirenz Glucuronide [extracellular space] ⇌ Efavirenz Glucuronide [periplasm]. Efavirenz Glucuronide diffusion extracellular to periplasm, no gene assigned.
- Efavirenz Glucuronide [periplasm] + H+ [periplasm] → Efavirenz Glucuronide [cytosol] + H+ [cytosol]. Glucuronate transport in via proton symport Efavirenz Glucuronide, periplasmatic, no gene assigned.
- Efavirenz [cytosol] → Efavirenz [periplasm]. beta-glucuronidase reaction product export Efavirenz, periplasmatic, no gene assigned.
- Efavirenz [extracellular space] ⇌ Efavirenz [periplasm]. Efavirenz diffusion extracellular to periplasm, no gene assigned.
- Eltrombopag Glucuronide (M2) [extracellular space] ⇌ Eltrombopag Glucuronide (M2) [periplasm]. Eltrombopag Glucuronide (M2) diffusion extracellular to periplasm, no gene assigned.
- Eltrombopag Glucuronide (M2) [periplasm] + H+ [periplasm] → Eltrombopag Glucuronide (M2) [cytosol] + H+ [cytosol]. Glucuronate transport in via proton symport Eltrombopag Glucuronide (M2), periplasmatic, no gene assigned.
- Eltrombopag M3 (Glucuronide Conjugate) [extracellular space] ⇌ Eltrombopag M3 (Glucuronide Conjugate) [periplasm]. Eltrombopag M3 (Glucuronide Conjugate) diffusion extracellular to periplasm, no gene assigned.
- Eltrombopag M3 (Glucuronide Conjugate) [periplasm] + H+ [periplasm] → Eltrombopag M3 (Glucuronide Conjugate) [cytosol] + H+ [cytosol]. Glucuronate transport in via proton symport Eltrombopag M3 (Glucuronide Conjugate), periplasmatic, no gene assigned.
- Eltrombopag M4 (Glucuronide Conjugate) [extracellular space] ⇌ Eltrombopag M4 (Glucuronide Conjugate) [periplasm]. Eltrombopag M4 (Glucuronide Conjugate) diffusion extracellular to periplasm, no gene assigned.
- Eltrombopag M4 (Glucuronide Conjugate) [periplasm] + H+ [periplasm] → Eltrombopag M4 (Glucuronide Conjugate) [cytosol] + H+ [cytosol]. Glucuronate transport in via proton symport Eltrombopag M4 (Glucuronide Conjugate), periplasmatic, no gene assigned.
- Eltrombopag [cytosol] → Eltrombopag [periplasm]. beta-glucuronidase reaction product export Eltrombopag, periplasmatic, no gene assigned.
- Eltrombopag [extracellular space] ⇌ Eltrombopag [periplasm]. Eltrombopag diffusion extracellular to periplasm, no gene assigned.
- 17beta-estradiol 3-glucosiduronic acid [extracellular space] ⇌ 17beta-estradiol 3-glucosiduronic acid [periplasm]. 17beta-estradiol 3-glucosiduronic acid diffusion extracellular to periplasm, no gene assigned.
- 17beta-estradiol 3-glucosiduronic acid [periplasm] + H+ [periplasm] → 17beta-estradiol 3-glucosiduronic acid [cytosol] + H+ [cytosol]. Glucuronate transport in via proton symport estradiol-17-glucuronide, periplasmatic, no gene assigned.
- Estradiol c [cytosol] → Estradiol c [periplasm]. beta-glucuronidase reaction product export estradiol, periplasmatic, no gene assigned.
- Estradiol c [extracellular space] ⇌ Estradiol c [periplasm]. estradiol diffusion extracellular to periplasm, no gene assigned.
- 16-Glucuronide-estriol [extracellular space] ⇌ 16-Glucuronide-estriol [periplasm]. 16-Glucuronide-estriol diffusion extracellular to periplasm, no gene assigned.
- 16-Glucuronide-estriol [periplasm] + H+ [periplasm] → 16-Glucuronide-estriol [cytosol] + H+ [cytosol]. Glucuronate transport in via proton symport estriol-16-glucuronide, periplasmatic, no gene assigned.
- Estriol c [cytosol] → Estriol c [periplasm]. beta-glucuronidase reaction product export estriol, periplasmatic, no gene assigned.
- Estriol c [extracellular space] ⇌ Estriol c [periplasm]. estriol diffusion extracellular to periplasm, no gene assigned.
- estrone 3-glucosiduronic acid [extracellular space] ⇌ estrone 3-glucosiduronic acid [periplasm]. estrone 3-glucosiduronic acid diffusion extracellular to periplasm, no gene assigned.
- estrone 3-glucosiduronic acid [periplasm] + H+ [periplasm] → estrone 3-glucosiduronic acid [cytosol] + H+ [cytosol]. Glucuronate transport in via proton symport Estrone-3-glucuronide, periplasmatic, no gene assigned.
- Estrone cytosol [extracellular space] ⇌ Estrone cytosol [periplasm]. estrone diffusion extracellular to periplasm, no gene assigned.
- Estrone cytosol [cytosol] → Estrone cytosol [periplasm]. beta-glucuronidase reaction product export estrone, periplasmatic, no gene assigned.
- Ethanolamine [extracellular space] ⇌ Ethanolamine [periplasm]. etha[c] diffusion extracellular to periplasm, no gene assigned.
- Ethanolamine [periplasm] + H+ [periplasm] → Ethanolamine [cytosol] + H+ [cytosol]. Ethanolamine transport in via proton symport, periplasmatic, no gene assigned.
- ethanesulfonate [extracellular space] ⇌ ethanesulfonate [periplasm]. ethanesulfonate diffusion extracellular to periplasm, no gene assigned.
- ATP [cytosol] + ethanesulfonate [periplasm] + H2O [cytosol] → ADP [cytosol] + ethanesulfonate [cytosol] + H+ [cytosol] + phosphate [cytosol]. ethanesulfonate transport via ABC system, periplasmatic, no gene assigned.
- Ethanol [extracellular space] ⇌ Ethanol [periplasm]. ethanol diffusion extracellular to periplasm, no gene assigned.
- Ethanol [periplasm] + H+ [periplasm] ⇌ Ethanol [cytosol] + H+ [cytosol]. ethanol reversible transport via proton symport, periplasmatic, no gene assigned.
- Ezetimibe Glucuronide [extracellular space] ⇌ Ezetimibe Glucuronide [periplasm]. Ezetimibe Glucuronide diffusion extracellular to periplasm, no gene assigned.
- Ezetimibe Glucuronide [periplasm] + H+ [periplasm] → Ezetimibe Glucuronide [cytosol] + H+ [cytosol]. Glucuronate transport in via proton symport Ezetimibe Glucuronide, periplasmatic, no gene assigned.
- Ezetimibe [cytosol] → Ezetimibe [periplasm]. beta-glucuronidase reaction product export Ezetimibe, periplasmatic, no gene assigned.
- Ezetimibe [extracellular space] ⇌ Ezetimibe [periplasm]. Ezetimibe diffusion extracellular to periplasm, no gene assigned.
- formaldehyde [extracellular space] ⇌ formaldehyde [periplasm]. formaldehyde diffusion extracellular to periplasm, no gene assigned.
- formaldehyde [periplasm] ⇌ formaldehyde [cytosol]. Free Diffusion, periplasmatic, no gene assigned.
- 5-Fluorocytosine [extracellular space] ⇌ 5-Fluorocytosine [periplasm]. 5-Fluorocytosine diffusion extracellular to periplasm, no gene assigned.
- 5-Fluorocytosine [periplasm] ⇌ 5-Fluorocytosine [cytosol]. 5-fluorocytosine transport via Faciliated Diffusion, periplasmatic, no gene assigned.
- Fe2+ [extracellular space] ⇌ Fe2+ [periplasm]. Fe2+ diffusion extracellular to periplasm, no gene assigned.
- ATP [cytosol] + Fe2+ [periplasm] + H2O [cytosol] → ADP [cytosol] + Fe2+ [cytosol] + H+ [cytosol] + phosphate [cytosol]. iron (II) transport via ABC system, periplasmatic, no gene assigned.
- Fe3+ [extracellular space] ⇌ Fe3+ [periplasm]. Fe3+ diffusion extracellular to periplasm, no gene assigned.
- ATP [cytosol] + Fe3+ [periplasm] + H2O [cytosol] → ADP [cytosol] + Fe3+ [cytosol] + H+ [cytosol] + phosphate [cytosol]. iron (III) transport via ABC system, periplasmatic (EC 3.6.3.30), no gene assigned.
- Fe3+ [periplasm] → Fe3+ [cytosol]. iron III transport, periplasmatic, no gene assigned.
- Ferrichrome [extracellular space] ⇌ Ferrichrome [periplasm]. Ferrichrome diffusion extracellular to periplasm, no gene assigned.
- ATP [cytosol] + Ferrichrome [periplasm] + H2O [cytosol] → ADP [cytosol] + Ferrichrome [cytosol] + H+ [cytosol] + phosphate [cytosol]. Ferrichrome transport via ABC module, periplasmatic (EC 3.6.3.34), no gene assigned.
- Folate [cytosol] → Folate [periplasm]. Folate secretion, periplasmatic, no gene assigned.
- Folate [extracellular space] ⇌ Folate [periplasm]. Folate diffusion extracellular to periplasm, no gene assigned.
- Formate [extracellular space] ⇌ Formate [periplasm]. Formate diffusion extracellular to periplasm, no gene assigned.
- Formate [periplasm] ⇌ Formate [cytosol]. formate transport via diffusion, periplasmatic, no gene assigned.
- D-Fructuronate [extracellular space] ⇌ D-Fructuronate [periplasm]. D-Fructuronate diffusion extracellular to periplasm, no gene assigned.
- D-Fructuronate [periplasm] + H+ [periplasm] ⇌ D-Fructuronate [cytosol] + H+ [cytosol]. D-fructuronate transport via proton symport, reversible, periplasmatic, no gene assigned.
- D-Fructose [extracellular space] ⇌ D-Fructose [periplasm]. D-Fructose diffusion extracellular to periplasm, no gene assigned.
- D-Fructose [periplasm] + Phosphoenolpyruvate [cytosol] → D-Fructose 1-phosphate [cytosol] + Pyruvate [cytosol]. D-fructose transport via PEP:Pyr PTS, periplasmatic, no gene assigned.
- L-Fucose 1-phosphate [extracellular space] ⇌ L-Fucose 1-phosphate [periplasm]. L-Fucose 1-phosphate diffusion extracellular to periplasm, no gene assigned.
- L-Fucose 1-phosphate [periplasm] + 2 phosphate [cytosol] ⇌ L-Fucose 1-phosphate [cytosol] + 2 phosphate [periplasm]. Fucose 1-phosphate transport via phosphate antiport, periplasmatic, no gene assigned.
- Fumarate [extracellular space] ⇌ Fumarate [periplasm]. Fumarate diffusion extracellular to periplasm, no gene assigned.
- Fumarate [periplasm] + 2 H+ [periplasm] → Fumarate [cytosol] + 2 H+ [cytosol]. Fumarate transport via proton symport (2 H), periplasmatic, no gene assigned.
- Fumarate [cytosol] ⇌ Fumarate [periplasm]. Fumarate transport via diffusion, periplasmatic, no gene assigned.
- Fumarate [periplasm] + H+ [periplasm] → Fumarate [cytosol] + H+ [cytosol]. fumarate irreversible transport via symport, periplasmatic, no gene assigned.
- fluvstatin-glucuronide [extracellular space] ⇌ fluvstatin-glucuronide [periplasm]. fluvstatin-glucuronide diffusion extracellular to periplasm, no gene assigned.
- fluvstatin-glucuronide [periplasm] + H+ [periplasm] → fluvstatin-glucuronide [cytosol] + H+ [cytosol]. Glucuronate transport in via proton symport fluvstatin-glucuronide, periplasmatic, no gene assigned.
- des-isopropyl-dihydro-fluvastatin-tetranor-glucuronide [extracellular space] ⇌ des-isopropyl-dihydro-fluvastatin-tetranor-glucuronide [periplasm]. des-isopropyl-dihydro-fluvastatin-tetranor-glucuronide diffusion extracellular to periplasm, no gene assigned.
- des-isopropyl-dihydro-fluvastatin-tetranor-glucuronide [periplasm] + H+ [periplasm] → des-isopropyl-dihydro-fluvastatin-tetranor-glucuronide [cytosol] + H+ [cytosol]. Glucuronate transport in via proton symport des-isopropyl-dihydro-fluvastatin-tetranor-glucuronide, periplasmatic, no gene assigned.
- des-isopropyl-dihydro-fluvastatin-tetranor [cytosol] → des-isopropyl-dihydro-fluvastatin-tetranor [periplasm]. beta-glucuronidase reaction product export des-isopropyl-dihydro-fluvastatin-tetranor, periplasmatic, no gene assigned.
- des-isopropyl-dihydro-fluvastatin-tetranor [extracellular space] ⇌ des-isopropyl-dihydro-fluvastatin-tetranor [periplasm]. des-isopropyl-dihydro-fluvastatin-tetranor diffusion extracellular to periplasm, no gene assigned.
- fluvastatin [cytosol] → fluvastatin [periplasm]. beta-glucuronidase reaction product export fluvastatin, periplasmatic, no gene assigned.
- fluvastatin [extracellular space] ⇌ fluvastatin [periplasm]. fluvastatin diffusion extracellular to periplasm, no gene assigned.
- D-Glucose 6-phosphate [extracellular space] ⇌ D-Glucose 6-phosphate [periplasm]. D-Glucose 6-phosphate diffusion extracellular to periplasm, no gene assigned.
- D-Glucose 6-phosphate [periplasm] + 2 phosphate [cytosol] → D-Glucose 6-phosphate [cytosol] + 2 phosphate [periplasm]. Glucose-6-phosphate transport via phosphate antiport, periplasmatic, no gene assigned.
- D-Galactonate [extracellular space] ⇌ D-Galactonate [periplasm]. D-Galactonate diffusion extracellular to periplasm, no gene assigned.
- D-Galactonate [periplasm] + H+ [periplasm] ⇌ D-Galactonate [cytosol] + H+ [cytosol]. D-galactonate transport via proton symport, reversible, periplasmatic, no gene assigned.
- D-Galactarate [extracellular space] ⇌ D-Galactarate [periplasm]. D-Galactarate diffusion extracellular to periplasm, no gene assigned.
- D-Galactarate [periplasm] + H+ [periplasm] ⇌ D-Galactarate [cytosol] + H+ [cytosol]. galactarate transport in via proton symport, periplasmatic, no gene assigned.
- galactitol [extracellular space] ⇌ galactitol [periplasm]. galactitol diffusion extracellular to periplasm, no gene assigned.
- galactitol [periplasm] + Phosphoenolpyruvate [cytosol] → Galactitol 1-phosphate [cytosol] + Pyruvate [cytosol]. Galactitol transport via PEP:Pyr PTS, periplasmatic, no gene assigned.
- D-Galacturonate [cytosol] + H+ [cytosol] ⇌ D-Galacturonate [periplasm] + H+ [periplasm]. galacturonate transport in via proton symport, periplasmatic, no gene assigned.
- D-Galacturonate [extracellular space] ⇌ D-Galacturonate [periplasm]. D-Galacturonate diffusion extracellular to periplasm, no gene assigned.
- D-Galactose [extracellular space] ⇌ D-Galactose [periplasm]. D-Galactose diffusion extracellular to periplasm, no gene assigned.
- ATP [cytosol] + D-Galactose [periplasm] + H2O [cytosol] → ADP [cytosol] + D-Galactose [cytosol] + H+ [cytosol] + phosphate [cytosol]. D-galactose transport via ABC system, periplasmatic (EC 3.6.3.17), no gene assigned.
- D-Galactose [periplasm] ⇌ D-Galactose [cytosol]. Galactose Transport (Uniport), periplasmatic, no gene assigned.
- D-Galactose [periplasm] + 2 H+ [periplasm] → D-Galactose [cytosol] + 2 H+ [cytosol]. D-Galactose Transport via Proton Symport, periplasmatic, no gene assigned.
- D-Glucosamine [extracellular space] ⇌ D-Glucosamine [periplasm]. D-Glucosamine diffusion extracellular to periplasm, no gene assigned.
- D-Glucosamine [periplasm] + Phosphoenolpyruvate [cytosol] → D-Glucosamine 6-phosphate [cytosol] + Pyruvate [cytosol]. D-glucosamine transport via PEP:Pyr PTS, periplasmatic, no gene assigned.
- gamma-butyrobetaine [cytosol] → gamma-butyrobetaine [periplasm]. gamma-butyrobetaine transport, periplasmatic, no gene assigned.
- glucuronide-conjugate of 3-methoxy-acetaminophen [extracellular space] ⇌ glucuronide-conjugate of 3-methoxy-acetaminophen [periplasm]. glucuronide-conjugate of 3-methoxy-acetaminophen diffusion extracellular to periplasm, no gene assigned.
- glucuronide-conjugate of 3-methoxy-acetaminophen [periplasm] + H+ [periplasm] → glucuronide-conjugate of 3-methoxy-acetaminophen [cytosol] + H+ [cytosol]. Glucuronate transport in via proton symport glucuronide-conjugate of 3-methoxy-acetaminophen, periplasmatic, no gene assigned.
- D-gluconate [extracellular space] ⇌ D-gluconate [periplasm]. D-gluconate diffusion extracellular to periplasm, no gene assigned.
- D-gluconate [periplasm] + H+ [periplasm] ⇌ D-gluconate [cytosol] + H+ [cytosol]. D-gluconate transport via proton symport, reversible, periplasmatic, no gene assigned.
- D-glucarate(2-) [extracellular space] ⇌ D-glucarate(2-) [periplasm]. D-glucarate(2-) diffusion extracellular to periplasm, no gene assigned.
- D-glucarate(2-) [periplasm] + H+ [periplasm] ⇌ D-glucarate(2-) [cytosol] + H+ [cytosol]. glucarate transport in via proton symport, periplasmatic, no gene assigned.
- D-glucuronate [extracellular space] ⇌ D-glucuronate [periplasm]. D-glucuronate diffusion extracellular to periplasm, no gene assigned.
- D-glucuronate [periplasm] + H+ [periplasm] ⇌ D-glucuronate [cytosol] + H+ [cytosol]. glucuronate transport in via proton symport, periplasmatic, no gene assigned.
- D-glucose [extracellular space] ⇌ D-glucose [periplasm]. D-glucose diffusion extracellular to periplasm, no gene assigned.
- ATP [cytosol] + D-glucose [periplasm] + H2O [cytosol] → ADP [cytosol] + D-glucose [cytosol] + H+ [cytosol] + phosphate [cytosol]. D-glucose transport via ABC system, periplasmatic (EC 3.6.3.17), no gene assigned.
- D-glucose [periplasm] + Phosphoenolpyruvate [cytosol] → D-Glucose 6-phosphate [cytosol] + Pyruvate [cytosol]. D-glucose transport via PEP:Pyr PTS, periplasmatic, no gene assigned.
- D-glucose [periplasm] + H+ [periplasm] → D-glucose [cytosol] + H+ [cytosol]. D-glucose transport in via proton symport, periplasmatic, no gene assigned.
- L-glutamine [extracellular space] ⇌ L-glutamine [periplasm]. L-glutamine diffusion extracellular to periplasm, no gene assigned.
- ATP [cytosol] + L-glutamine [periplasm] + H2O [cytosol] → ADP [cytosol] + L-glutamine [cytosol] + H+ [cytosol] + phosphate [cytosol]. L-glutamine transport via ABC system, periplasmatic (EC 3.6.3.21), no gene assigned.
- L-glutamine [periplasm] + H+ [periplasm] ⇌ L-glutamine [cytosol] + H+ [cytosol]. L-glutamine reversible transport via proton symport, periplasmatic, no gene assigned.
- Galantamine Glucuronide [extracellular space] ⇌ Galantamine Glucuronide [periplasm]. Galantamine Glucuronide diffusion extracellular to periplasm, no gene assigned.
- Galantamine Glucuronide [periplasm] + H+ [periplasm] → Galantamine Glucuronide [cytosol] + H+ [cytosol]. Glucuronate transport in via proton symport Galantamine Glucuronide, periplasmatic, no gene assigned.
- Galantamine [cytosol] → Galantamine [periplasm]. beta-glucuronidase reaction product export Galantamine, periplasmatic, no gene assigned.
- Galantamine [extracellular space] ⇌ Galantamine [periplasm]. Galantamine diffusion extracellular to periplasm, no gene assigned.
- L-glutamate [extracellular space] ⇌ L-glutamate [periplasm]. L-glutamate diffusion extracellular to periplasm, no gene assigned.
- ATP [cytosol] + L-glutamate [periplasm] + H2O [cytosol] → ADP [cytosol] + L-glutamate [cytosol] + H+ [cytosol] + phosphate [cytosol]. L-glutamate transport via ABC system, periplasmatic (EC 3.6.3.21), no gene assigned.
- L-glutamate [periplasm] + H+ [periplasm] → L-glutamate [cytosol] + H+ [cytosol]. L-glutamate transport in via proton symport, periplasmatic, no gene assigned.
- L-glutamate [periplasm] + Sodium [periplasm] → L-glutamate [cytosol] + Sodium [cytosol]. Major Facilitator (Mfs) Tcdb:2.A.18.6.3, periplasmatic, no gene assigned.
- Glycyl-L-asparagine [extracellular space] ⇌ Glycyl-L-asparagine [periplasm]. Glycyl-L-asparagine diffusion extracellular to periplasm, no gene assigned.
- ATP [cytosol] + Glycyl-L-asparagine [periplasm] + H2O [cytosol] → ADP [cytosol] + Glycyl-L-asparagine [cytosol] + H+ [cytosol] + phosphate [cytosol]. Glycyl-L-asparagine transport via ABC system, periplasmatic, no gene assigned.
- Glycyl-L-aspartate [extracellular space] ⇌ Glycyl-L-aspartate [periplasm]. Glycyl-L-aspartate diffusion extracellular to periplasm, no gene assigned.